One subsystem of Path2Models BMID000000141898, a genome-scale metabolic model of Rickettsia slovaca str. D-CWPP: 2 reactions and 4 genes.
The model assigns no subsystems; reactions are grouped by the KEGG pathway of their KEGG reaction, so a group may be only a fragment of its pathway. Arrows are two-way because the pipeline did not curate directions.

- H(+) + NADP(+) + ADP ⇌ ATP + NAD(+) in the intracellular. ATP:NAD+ 2'-phosphotransferase (EC 2.7.1.23), encoded by MC3_03455 or MC3_00635 or MC3_07375 or MC3_07380. KEGG R00104.
- NADPH + NAD(+) ⇌ NADH(2-) + NADP(+) in the intracellular. NADPH:NAD+ oxidoreductase (EC 1.6.1.1, 1.6.1.2), encoded by MC3_00635 or MC3_07375 or MC3_07380 or MC3_03455. KEGG R00112.

Genes: MC3_03455, MC3_00635, MC3_07375, MC3_07380

Subsystem: Nicotinate and nicotinamide metabolism